Pathway: Flagellar assembly - Brevundimonas sp. DS20
KEGG pathway brd02040
Organism: Brevundimonas sp. DS20 (Prokaryotes > Bacteria > Alphaproteobacteria > Brevundimonas)
Genes are placed on KEGG's reference pathway by orthology. The organism may not use every step.
Class: Cellular Processes > Cell motility

## Genes
JL11_16670: flagellar hook-basal body protein FliE [K02408]
JL11_15815: flagellar M-ring protein FliF [K02409]
JL11_15810: flagellar motor switch protein FliG [K02410]
JL11_15805: flagellar assembly protein FlbE [K02411]
fliI (JL11_06070): flagellar protein export ATPase FliI [K02412; EC 7.4.2.8]
JL11_06065: flagellar export protein FliJ [K02413]
JL11_08105: flagellar hook length determination protein [K02414]
JL11_15130: flagellar basal body protein FliL [K02415]
JL11_15125: flagellar motor switch protein FliM [K02416]
JL11_13260: hypothetical protein [K02417]
JL11_15800: flagellar motor switch protein FliN [K02417]
JL11_16685: hypothetical protein [K02418]
JL11_16690: flagellar biosynthesis protein flip [K02419]
JL11_00765: flagellar biosynthetic protein FliQ [K02420]
JL11_00770: flagellar biosynthetic protein FliR [K02421]
flhA (JL11_15785): flagellar biosynthesis protein FlhA [K02400]
JL11_00775: flagellar biosynthetic protein FlhB [K02401]
JL11_15145: flagellar biosynthesis protein FlgA [K02386]
JL11_16680: flagellar biosynthesis protein FlgB [K02387]
JL11_16675: flagellar basal-body rod protein FlgC [K02388]
JL11_08100: flagellar hook capping protein [K02389]
JL11_08095: hypothetical protein [K02390]
JL11_15135: flagellar biosynthesis protein FlgF [K02391]
flgG (JL11_15140): flagellar basal-body rod protein FlgG [K02392]
JL11_15150: flagellar biosynthesis protein FlgH [K02393]
flgI (JL11_14160): flagellar biosynthesis protein FlgA [K02394]
JL11_14165: rod-binding protein [K02395]
JL11_08110: flagellar biosynthesis protein FlgK [K02396]
JL11_08115: hypothetical protein [K02397]
JL11_07425: flagellin [K02406]
JL11_07430: flagellin [K02406]
JL11_07435: flagellin [K02406]
JL11_07440: flagellin [K02406]
JL11_07445: flagellin [K02406]
JL11_07455: flagellin [K02406]
JL11_15655: flagellar motor stator protein MotA [K02556]
JL11_10510: chemotaxis protein MotB [K02557]
JL11_05605: RNA polymerase subunit sigma [K03086]
JL11_16630: RNA polymerase sigma-54 factor [K03092]
JL11_15795: AAA family ATPase [K10943]
